One subsystem of BiGGr 562_13557, a genome-scale metabolic model of Escherichia coli (genome 562.13557): 12 reactions and 21 genes.
The model file names no subsystems; reactions are grouped by the subsystem or pathway that their identifiers have in BiGG, VMH, KEGG or MetaCyc, so a group may be only a fragment of its pathway.

reaction | equation | compartment | EC | gene rule | PMID
fumarate reductase | 2-demethylmenaquinol-8 + fumarate(2-) => 2-demethylmenaquinone-8 + succinate(2-) | cytosol | 1.3.99.1 | CEFGEMMK_05099 and CEFGEMMK_05098 and CEFGEMMK_05100 and CEFGEMMK_05101 | -
succinyl-CoA synthetase (ADP-forming) | ATP(4-) + coenzyme A(4-) + succinate(2-) <=> ADP(3-) + phosphate + succinyl-CoA(5-) | cytosol | 6.2.1.5 | CEFGEMMK_00744 and CEFGEMMK_00743 | -
fumarase | fumarate(2-) + H2O <=> (S)-malate(2-) | cytosol | 4.2.1.2 | CEFGEMMK_02166 or CEFGEMMK_05066 or CEFGEMMK_02165 | -
Malate dehydrogenase (menaquinone 8 as acceptor) | (S)-malate(2-) + menaquinone-8 => menaquinol-8 + oxaloacetate(2-) | cytosol | - | CEFGEMMK_02986 | -
fumarate reductase | fumarate(2-) + menaquinol-8 => menaquinone-8 + succinate(2-) | cytosol | - | CEFGEMMK_05099 and CEFGEMMK_05098 and CEFGEMMK_05100 and CEFGEMMK_05101 | -
citrate synthase | acetyl-CoA(4-) + H2O + oxaloacetate(2-) => citrate(3-) + coenzyme A(4-) + hydron | cytosol | 2.3.3.1, 2.3.3.16, 2.3.3.3 | CEFGEMMK_00735 | -
Citrate lyase | citrate(3-) => acetate + oxaloacetate(2-) | cytosol | 4.1.3.6 | CEFGEMMK_00638 and CEFGEMMK_00641 and CEFGEMMK_00640 and CEFGEMMK_00639 | -
2-Oxogluterate dehydrogenase | 2-oxoglutarate(2-) + coenzyme A(4-) + NAD(1-) => CO2 + NADH(2-) + succinyl-CoA(5-) | cytosol | 1.2.1.52, 1.2.4.2, 1.8.1.4 | CEFGEMMK_00742 and CEFGEMMK_00114 and CEFGEMMK_00741 | -
Malate dehydrogenase (ubiquinone 8 as acceptor) | (S)-malate(2-) + ubiquinone-8 => oxaloacetate(2-) + ubiquinol-8 | cytosol | - | CEFGEMMK_02986 | -
malate oxidase | (S)-malate(2-) + dioxygen => hydrogen peroxide + oxaloacetate(2-) | cytosol | 1.1.5.4 | - | -
aconitase (half-reaction B, Isocitrate hydro-lyase) | cis-aconitate(3-) + H2O <=> isocitrate(3-) | cytosol | 4.2.1.3 | CEFGEMMK_00116 or CEFGEMMK_02040 | -
isocitrate dehydrogenase (NADP) | isocitrate(3-) + NADP(3-) <=> 2-oxoglutarate(2-) + CO2 + NADPH(4-) | cytosol | 1.1.1.42 | CEFGEMMK_01518 | -

Genes: CEFGEMMK_00735, CEFGEMMK_01518, CEFGEMMK_05099, CEFGEMMK_05098, CEFGEMMK_05100, CEFGEMMK_05101, CEFGEMMK_02166, CEFGEMMK_05066, CEFGEMMK_02165, CEFGEMMK_00638, CEFGEMMK_00641, CEFGEMMK_00640, CEFGEMMK_00639, CEFGEMMK_00742, CEFGEMMK_00114, CEFGEMMK_00741, CEFGEMMK_02986, CEFGEMMK_00744, CEFGEMMK_00743, CEFGEMMK_00116, CEFGEMMK_02040

Subsystem: Citric Acid Cycle